One subsystem of Lactobacillus crispatus strain C25 (Tjmoutinho/Lactobacillus), a genome-scale metabolic model of Lactobacillus crispatus: 9 reactions and 10 genes.
The model file names no subsystems; reactions are grouped by the subsystem or pathway that their identifiers have in BiGG, VMH, KEGG or MetaCyc, so a group may be only a fragment of its pathway.

1. (R)-Lactate:ferricytochrome-c 2-oxidoreductase, EC 1.1.2.4
   2 Cytochrome c3+ + D-Lactate ⇌ Pyruvate + 2 H+ + 2 Cytochrome c2+  (cytosol)
   Genes: 47770__SBML_DOT,SBML_DOT__peg_._2352

2. Pyruvate:oxygen 2-oxidoreductase (phosphorylating), EC 1.2.3.3
   O2 + Phosphate + Pyruvate + H+ → CO2 + H2O2 + Acetylphosphate  (cytosol)
   Genes: 47770__SBML_DOT,SBML_DOT__peg_._1083

3. ATP:pyruvate,water phosphotransferase, EC 2.7.9.2
   H2O + ATP + Pyruvate → Phosphate + AMP + Phosphoenolpyruvate + 3 H+  (cytosol)
   Genes: 47770__SBML_DOT,SBML_DOT__peg_._616

4. phosphate:oxaloacetate carboxy-lyase (adding phosphate;phosphoenolpyruvate-forming), EC 4.1.1.31
   Phosphate + Oxaloacetate + H+ ⇌ H2O + CO2 + Phosphoenolpyruvate  (cytosol)
   Genes: 47770__SBML_DOT,SBML_DOT__peg_._1148 or 47770__SBML_DOT,SBML_DOT__peg_._2440

5. (R)-Lactate:NAD+ oxidoreductase, EC 1.1.1.28
   NAD + D-Lactate ⇌ NADH + Pyruvate + H+  (cytosol)
   Genes: 47770__SBML_DOT,SBML_DOT__peg_._2352 or 47770__SBML_DOT,SBML_DOT__peg_._2352

6. (S)-Lactate:ferricytochrome-c 2-oxidoreductase, EC 1.1.2.3
   2 Cytochrome c3+ + L-Lactate ⇌ Pyruvate + 2 H+ + 2 Cytochrome c2+  (cytosol)
   Genes: 47770__SBML_DOT,SBML_DOT__peg_._1048 or 47770__SBML_DOT,SBML_DOT__peg_._2030 or 47770__SBML_DOT,SBML_DOT__peg_._508

7. oxaloacetate carboxy-lyase (pyruvate-forming), EC 1.1.1.38, 1.1.1.40, 4.1.1.112
   Oxaloacetate + H+ → CO2 + Pyruvate  (cytosol)
   Genes: 47770__SBML_DOT,SBML_DOT__peg_._1412

8. (S)-lactate acetaldehyde-lyase (formate-forming), EC 4.1.2.36
   L-Lactate ⇌ Formate + Acetaldehyde  (cytosol)
   Genes: 47770__SBML_DOT,SBML_DOT__peg_._573

9. 2-Oxopropanal:NADP+ oxidoreductase, EC 1.2.1.49
   H2O + NADP + 2-Oxopropanal → NADPH + Pyruvate + 2 H+  (cytosol)

Subsystem: Pyruvate metabolism